pyruvate fermentation to hexanol (engineered) in Oribacterium sp. P6A1
Subsystem of Oribacterium_sp._P6A1_[OrispP6A1_FD]-draft (thh32/MiMiC2), a genome-scale metabolic model of Oribacterium sp. P6A1. It holds 19 reactions and 1 gene.

reaction | equation | compartment | EC | gene rule | PMID
rxn01451_c0: (S)-3-Hydroxybutanoyl-CoA:NAD+ oxidoreductase | NAD + (S)-3-Hydroxybutyryl-CoA <-> H+ + NADH + Acetoacetyl-CoA | cytosol | 1.1.1.35 | scaffold00025_34129_35013 | -
rxn03239_c0: (S)-3-Hydroxyhexadecanoyl-CoA:NAD+ oxidoreductase | NAD + (S)-3-Hydroxyhexadecanoyl-CoA <-> H+ + NADH + 3-Oxopalmitoyl-CoA | cytosol | 1.1.1.35 | scaffold00025_34129_35013 | -
rxn03242_c0: (S)-3-Hydroxydodecanoyl-CoA:NAD+ oxidoreductase | NAD + (S)-3-Hydroxydodecanoyl-CoA <-> H+ + NADH + 3-Oxododecanoyl-CoA | cytosol | 1.1.1.35 | scaffold00025_34129_35013 | -
rxn03244_c0: (S)-Hydroxydecanoyl-CoA:NAD+ oxidoreductase | NAD + (S)-Hydroxydecanoyl-CoA <-> H+ + NADH + 3-Oxodecanoyl-CoA | cytosol | 1.1.1.35 | scaffold00025_34129_35013 | -
rxn03246_c0: (S)-Hydroxyoctanoyl-CoA:NAD+ oxidoreductase | NAD + (S)-Hydroxyoctanoyl-CoA <-> H+ + NADH + 3-Oxooctanoyl-CoA | cytosol | 1.1.1.35 | scaffold00025_34129_35013 | -
rxn03249_c0: (S)-Hydroxyhexanoyl-CoA:NAD+ oxidoreductase | NAD + (S)-Hydroxyhexanoyl-CoA <-> H+ + NADH + 3-Oxohexanoyl-CoA | cytosol | 1.1.1.35 | scaffold00025_34129_35013 | -
rxn03287_c0: 3alpha,7alpha,24-trihydroxy-5beta-cholestanoyl-CoA:NAD+ oxidoreductase | NAD + 3alpha,7alpha,24-Trihydroxy-5beta-cholestanoyl-CoA <-> H+ + NADH + 3alpha,7alpha-Dihydroxy-5beta-24-oxocholestanoyl-CoA | cytosol | 1.1.1.35 | scaffold00025_34129_35013 | -
rxn03289_c0: 3alpha,7alpha,12alpha,24-tetrahydroxy-5beta-cholestanoyl-CoA:NAD+ oxidoreductase | NAD + 3alpha,7alpha,12alpha,24-Tetrahydroxy-5beta-cholestanoyl-CoA <-> H+ + NADH + 3alpha,7alpha,12alpha-Trihydroxy-5beta-24-oxocholestanoyl-CoA | cytosol | 1.1.1.35 | scaffold00025_34129_35013 | -
rxn15495_c0: 3alpha,7alpha,12alpha,24-tetrahydroxy-5beta-cholestanoyl-CoA:NAD+ oxidoreductase | NAD + (24R,25R)-3alpha,7alpha,12alpha,24-Tetrahydroxy-5beta-cholestan-26- oyl-CoA <-> H+ + NADH + 3alpha,7alpha,12alpha-Trihydroxy-5beta-24-oxocholestanoyl-CoA | cytosol | 1.1.1.35 | scaffold00025_34129_35013 | -
rxn03860_c0: (3S)-3-Hydroxyacyl-CoA:NAD+ oxidoreductase | NAD + (Hydroxymethylphenyl)succinyl-CoA <-> H+ + NADH + Benzoylsuccinyl-CoA | cytosol | 1.1.1.35 | scaffold00025_34129_35013 | -
rxn04750_c0: (S)-3-hydroxyacyl-CoA:NAD+ oxidoreductase | H+ + NADH + 3-Oxoadipyl-CoA -> NAD + (3S)-3-Hydroxyadipyl-CoA | cytosol | 1.1.1.35 | scaffold00025_34129_35013 | -
rxn06037_c0: (3S)-3-Hydroxyacyl-CoA:NAD+ oxidoreductase | NAD + (S)-3-Hydroxyacyl-CoA <-> H+ + NADH + 3-Oxoacyl-CoA | cytosol | 1.1.1.35 | scaffold00025_34129_35013 | -
rxn06777_c0: (S)-3-Hydroxytetradecanoyl-CoA:NAD+ oxidoreductase | H+ + NADH + 3-Oxotetradecanoyl-CoA -> NAD + (S)-3-Hydroxytetradecanoyl-CoA | cytosol | 1.1.1.35 | scaffold00025_34129_35013 | -
rxn07680_c0: rxn07680 | NAD + 3-Hydroxy-OPC8-CoA <-> H+ + NADH + 3-Oxo-OPC8-CoA | cytosol | 1.1.1.35 | scaffold00025_34129_35013 | -
rxn07684_c0: rxn07684 | NAD + 3-Hydroxy-OPC6-CoA <-> H+ + NADH + 3-Oxo-OPC6-CoA | cytosol | 1.1.1.35 | scaffold00025_34129_35013 | -
rxn07688_c0: rxn07688 | NAD + 3-Hydroxy-OPC4-CoA <-> H+ + NADH + 3-Oxo-OPC4-CoA | cytosol | 1.1.1.35 | scaffold00025_34129_35013 | -
rxn07883_c0: 3-hydroxy-5-methylhex-4-enoyl-CoA:NAD+ oxidoreductase | NAD + 3-Hydroxy-5-methylhex-4-enoyl-CoA <-> H+ + NADH + 5-Methyl-3-oxo-4-hexenoyl-CoA | cytosol | 1.1.1.35 | scaffold00025_34129_35013 | -
rxn08700_c0: 3-hydroxyacyl-CoA dehydrogenase (3-oxooctadecanoyl-CoA) | NAD + (S)-3-Hydroxyoctadecanoyl-CoA -> H+ + NADH + 3-Oxostearoyl-CoA | cytosol | 1.1.1.35 | scaffold00025_34129_35013 | -
rxn15510_c0: 3-Hydroxy-2-methylpropanoate:NAD+ oxidoreductase | NAD + (2R)-3-hydroxy-2-methylpropanoate <-> H+ + NADH + (2S)-2-methyl-3-oxopropanoate | cytosol | 1.1.1.35 | scaffold00025_34129_35013 | -